Tyrosine, Tryptophan, and Phenylalanine Metabolism in Saccharomyces cerevisiae S288C
Subsystem of Results_151012_glucose_0.25_iMM904_NADcorrected_1127_FTHFLm_YPD_g_m_n_c (tlawrence3/Tasmanian-Devil), a genome-scale metabolic model of Saccharomyces cerevisiae S288C. It holds 18 reactions and 19 genes.
The model file names no subsystems; reactions are grouped by the subsystem or pathway that their identifiers have in BiGG, VMH, KEGG or MetaCyc, so a group may be only a fragment of its pathway.

1. Chorismate synthase, EC 4.2.3.5
   5 O 1 Carboxyvinyl 3 phosphoshikimate => chorismate  (cytosol)
   Genes: ARO2

2. Anthranilate synthase, EC 4.1.3.27
   chorismate + L_Glutamine => Anthranilate + L_Glutamate + Pyruvate  (cytosol)
   Genes: TRP2 and TRP3

3. Anthranilate phosphoribosyltransferase, EC 2.4.2.18
   Anthranilate + 5 Phospho alpha D ribose 1 diphosphate => N 5 Phospho D ribosyl anthranilate  (cytosol)
   Genes: TRP4

4. Phosphoribosylanthranilate isomerase (irreversible), EC 5.3.1.24
   N 5 Phospho D ribosyl anthranilate => 1 2 Carboxyphenylamino 1 deoxy D ribulose 5 phosphate  (cytosol)
   Genes: TRP1

5. Indole-3-glycerol-phosphate synthase, EC 4.1.1.48
   1 2 Carboxyphenylamino 1 deoxy D ribulose 5 phosphate => C 3 Indolyl glycerol 3 phosphate + CO2  (cytosol)
   Genes: TRP3

6. Tryptophan synthase (indoleglycerol phosphate), EC 4.2.1.20
   C 3 Indolyl glycerol 3 phosphate + L_Serine => Glyceraldehyde 3 phosphate + L_Tryptophan  (cytosol)
   Genes: TRP5

7. Phenylalanine transaminase, EC 2.6.1.1, 2.6.1.5, 2.6.1.57
   2_Oxoglutarate + L_Phenylalanine <=> L_Glutamate + Phenylpyruvate  (cytosol)
   Genes: ARO9 or ARO8

8. Tyrosine transaminase  irreversible, EC 2.6.1.1, 2.6.1.5, 2.6.1.57
   3 4 Hydroxyphenyl pyruvate + L_Glutamate => 2_Oxoglutarate + L_Tyrosine  (cytosol)
   Genes: ARO8 or ARO9 or AAT2

9. Chorismate mutase, EC 5.4.99.5
   chorismate => Prephenate  (cytosol)
   Genes: ARO7

10. Prephenate dehydrogenase, EC 1.3.1.12
   Prephenate => 3 4 Hydroxyphenyl pyruvate + CO2  (cytosol)

11. Prephenate dehydrogenase  NADP, EC 1.3.1.13
   Prephenate => 3 4 Hydroxyphenyl pyruvate + CO2  (cytosol)
   Genes: TYR1

12. Prephenate dehydratase, EC 4.2.1.51, 4.2.1.91
   Prephenate => CO2 + Phenylpyruvate  (cytosol)
   Genes: PHA2

13. 3-deoxy-D-arabino-heptulosonate 7-phosphate synthetase, EC 2.5.1.54
   D Erythrose 4 phosphate + Phosphoenolpyruvate => 2 Dehydro 3 deoxy D arabino heptonate 7 phosphate  (cytosol)
   Genes: ARO4 or ARO3

14. 3-dehydroquinate synthase, EC 4.2.3.4
   2 Dehydro 3 deoxy D arabino heptonate 7 phosphate => 3_Dehydroquinate  (cytosol)
   Genes: ARO1

15. 3-dehydroquinate dehydratase, irreversible, EC 4.2.1.10
   3_Dehydroquinate => 3_Dehydroshikimate  (cytosol)
   Genes: ARO1

16. 2 deoxy D arabino heptulosonate 7 phosphate synthetase  mitochondrial, EC 2.5.1.54
   D Erythrose 4 phosphate + Phosphoenolpyruvate => 2 Dehydro 3 deoxy D arabino heptonate 7 phosphate  (mitochondrion)
   Genes: ARO3

17. Indole 3 pyruvate decarboxylase, EC 4.1.1.43, 4.1.1.74
   Indolepyruvate <=> CO2 + Indole 3 acetaldehyde  (cytosol)
   Genes: PDC5 or PDC1 or PDC6 or ARO10

18. Shikimate kinase, EC 2.7.1.71
   Shikimate => Shikimate 5 phosphate  (cytosol)
   Genes: ARO1

Genes: TRP4, TRP2, TRP3, ARO7, ARO2, ARO4, ARO3, ARO1, PDC5, PDC1, PDC6, ARO10, ARO9, ARO8, TYR1, PHA2, TRP1, TRP5, AAT2